SRR9275266.asm1 (Gibbons-Lab/2021_microbiome_course_data): Glutamate metabolism
Organism: an organism or community that the file does not name
8 reactions and 13 genes.
The model file names no subsystems; reactions are grouped by the subsystem or pathway that their identifiers have in BiGG, VMH, KEGG or MetaCyc, so a group may be only a fragment of its pathway.

1. Glutaminase, EC 1.4.1.13, 1.4.7.1, 3.5.1.2, 3.5.1.38, 4.3.3.6, 6.3.4.2, 6.3.5.2, 6.3.5.4, 6.3.5.5
   L-Glutamine + H2O -> L-Glutamate + Ammonium  (periplasm)
   Genes: k79_1_58

2. Glutamine synthetase, EC 6.3.1.2
   ATP + L-Glutamate + Ammonium -> ADP + L-Glutamine + H+ + Phosphate  (cytosol)
   Genes: k79_259_2

3. Glutaminase, EC 1.4.1.13, 1.4.7.1, 3.5.1.2, 3.5.1.38, 4.3.3.6, 6.3.4.2, 6.3.5.2, 6.3.5.4, 6.3.5.5
   L-Glutamine + H2O -> L-Glutamate + Ammonium  (cytosol)
   Genes: k79_321_14 or k79_321_28 or k79_37_8 or k79_37_9 or k79_43_59

4. Glutamate Decarboxylase, EC 4.1.1.15
   L-Glutamate + H+ -> 4-Aminobutanoate + CO2  (cytosol)
   Genes: k79_304_42 or k79_43_60

5. Glutamate dehydrogenase  NAD, EC 1.4.1.2, 1.4.1.3, 1.4.1.4
   L-Glutamate + H2O + NAD+ <-> 2-Oxoglutarate + H+ + NADH + Ammonium  (cytosol)
   Genes: k79_194_76

6. Glutamate dehydrogenase (NADP), EC 1.4.1.13, 1.4.1.3, 1.4.1.4
   L-Glutamate + H2O + NADP+ <-> 2-Oxoglutarate + H+ + NADPH + Ammonium  (cytosol)
   Genes: k79_194_76 or (k79_321_28 and k79_37_5)

7. Glutamate synthase  NADH2, EC 1.4.1.14
   2-Oxoglutarate + L-Glutamine + H+ + NADH -> 2 L-Glutamate + NAD+  (cytosol)
   Genes: k79_321_28 or k79_37_5 or k79_43_94 or (k79_37_4 and k79_37_5)

8. Glutamate synthase (NADPH), EC 1.4.1.13
   2-Oxoglutarate + L-Glutamine + H+ + NADPH -> 2 L-Glutamate + NADP+  (cytosol)
   Genes: k79_321_28 or k79_37_5 or k79_43_94 or (k79_321_28 and k79_37_5) or (k79_37_4 and k79_37_5)